EMBL GEMs Sphingomonas wittichii YR128: Amino acids and related molecules
Organism: Sphingomonas wittichii YR128
9 reactions and 6 genes.
The model file names no subsystems; reactions are grouped by the subsystem or pathway that their identifiers have in BiGG, VMH, KEGG or MetaCyc, so a group may be only a fragment of its pathway.

1. Dihydroxy acid dehydratase  2 3 dihydroxy 3 methylpentanoate
   (R)-2,3-Dihydroxy-3-methylpentanoate => H2O + R 2 Oxo 3 methylpentanoate  (cytosol)

2. Isoleucine dehydrogenase, EC 1.4.1.20, 1.4.1.9
   H2O + L-Isoleucine + NAD+ <=> H+ + NADH + Ammonium + R 2 Oxo 3 methylpentanoate  (cytosol)
   Genes: WP_037523198.1

3. 3 hydroxyisobutyrate dehydrogenase
   NAD+ + 3-Hydroxy-2-methylpropanoate => H+ + NADH + 2R 2 Methyl 3 oxopropanoate  (cytosol)
   Genes: WP_037527036.1

4. Histidinol phosphate transaminase, EC 2.6.1.9
   L-Glutamate + 3-(Imidazol-4-yl)-2-oxopropyl phosphate => 2-Oxoglutarate + H+ + L-Histidinol phosphate  (cytosol)
   Genes: WP_037527434.1

5. Methylmalonate semialdehyde dehydrogenase  acylating
   CoA + NAD+ + S Methylmalonate semialdehyde => CO2 + NADH + Propanoyl-CoA  (cytosol)

6. Ornithine carbamoyltransferase, EC 2.1.3.3
   Carbamoyl phosphate + L Ornithine <=> L-Citrulline + H+ + Phosphate  (cytosol)
   Genes: WP_037524162.1

7. Phosphoribosyl AMP cyclohydrolase, EC 3.5.4.19
   H+ + H2O + 1-(5-Phosphoribosyl)-AMP => 1-(5-Phosphoribosyl)-5-[(5-phosphoribosylamino)methylideneamino]imidazole-4-carboxamide  (cytosol)
   Genes: WP_051935069.1

8. L methionine R oxide reductase  trdrd
   Reduced thioredoxin + L methionine R oxide => H2O + L-Methionine + Oxidized thioredoxin  (cytosol)
   Genes: WP_037525003.1

9. L methionine R oxide  H2O2
   Hydrogen peroxide + L-Methionine => H2O + L methionine R oxide  (cytosol)
   Genes: WP_037525003.1

Genes: WP_037527036.1, WP_037527434.1, WP_037523198.1, WP_037525003.1, WP_037524162.1, WP_051935069.1